Lactobacillus paracasei subsp. paracasei Lpp41 (Tjmoutinho/Lactobacillus): Glycerophospholipid metabolism
Organism: Lacticaseibacillus paracasei subsp. paracasei Lpp41
9 reactions and 9 genes.
The model file names no subsystems; reactions are grouped by the subsystem or pathway that their identifiers have in BiGG, VMH, KEGG or MetaCyc, so a group may be only a fragment of its pathway.

1. sn-Glycero-3-phosphocholine glycerophosphohydrolase, EC 3.1.4.2, 3.1.4.46
   H2O + Glycerophosphocholine => H+ + Glycerol-3-phosphate + Choline  (cytosol)
   Genes: 1256208_._3_._peg_._1622 or 1256208_._3_._peg_._583 or 1256208_._3_._peg_._642

2. sn-Glycerol-3-phosphate:NADP+ 2-oxidoreductase, EC 1.1.1.94
   NADP + Glycerol-3-phosphate <=> NADPH + H+ + Glycerone-phosphate  (cytosol)
   Genes: 1256208_._3_._peg_._984 or 1256208_._3_._peg_._984

3. sn-Glycerol-3-phosphate:NAD+ 2-oxidoreductase, EC 1.1.1.8, 1.1.1.94
   NAD + Glycerol-3-phosphate <=> NADH + H+ + Glycerone-phosphate  (cytosol)
   Genes: 1256208_._3_._peg_._984 or 1256208_._3_._peg_._984

4. Acyl-CoA:glycerone-phosphate O-acyltransferase, EC 2.3.1.42
   Glycerone-phosphate + Acyl-CoA <=> CoA + Acylglycerone phosphate  (cytosol)
   Genes: 1256208_._3_._peg_._2112

5. sn-Glycero-3-phosphoethanolamine glycerophosphohydrolase, EC 3.1.4.2, 3.1.4.46
   H2O + Glycerophosphoethanolamine <=> H+ + Glycerol-3-phosphate + Aminoethanol  (cytosol)
   Genes: 1256208_._3_._peg_._1622 or 1256208_._3_._peg_._583 or 1256208_._3_._peg_._642

6. CTP:sn-glycerol-3-phosphate cytidylyltransferase, EC 2.7.7.39
   CTP + Glycerol-3-phosphate => PPi + CDPglycerol  (cytosol)

7. ethanolamine ammonia-lyase (acetaldehyde-forming), EC 4.3.1.7
   Aminoethanol <=> NH3 + Acetaldehyde  (cytosol)
   Genes: 1256208_._3_._peg_._1094

8. ATP:choline phosphotransferase, EC 2.7.1.32
   ATP + Choline <=> ADP + H+ + Phosphocholine  (cytosol)
   Genes: 1256208_._3_._peg_._739 or 1256208_._3_._peg_._740

9. CTP:ethanolamine-phosphate cytidylyltransferase, EC 2.7.7.14
   CTP + Phosphoethanolamine <=> PPi + CDPethanolamine  (cytosol)
   Genes: 1256208_._3_._peg_._905

Genes: 1256208_._3_._peg_._1094, 1256208_._3_._peg_._984, 1256208_._3_._peg_._1622, 1256208_._3_._peg_._583, 1256208_._3_._peg_._642, 1256208_._3_._peg_._905, 1256208_._3_._peg_._739, 1256208_._3_._peg_._740, 1256208_._3_._peg_._2112